GCA_000011065.1 (dienerlab/2026_strain_course): D-sorbitol degradation I
Organism: an organism or community that the file does not name
3 reactions and 1 gene.

1. ATP:D-fructose 6-phosphotransferase, EC 2.7.1.1, 2.7.1.2
   ATP + D-Fructose -> H+ + ADP + D-fructose-6-phosphate  (cytosol)
   Genes: AE015928_1_2548

2. ATP:D-fructose 6-phosphotransferase, EC 2.7.1.1, 2.7.1.2
   ATP + D-Fructose -> H+ + ADP + 6-O-phosphonato-beta-D-fructofuranose  (cytosol)
   Genes: AE015928_1_2548

3. ATP:D-fructose 6-phosphotransferase, EC 2.7.1.1, 2.7.1.2
   ATP + FRUCTOSE -> H+ + ADP + 6-O-phosphonato-beta-D-fructofuranose  (cytosol)
   Genes: AE015928_1_2548